One subsystem of AGORA2 Clostridium perfringens F262, a genome-scale metabolic model of Clostridium perfringens F262, version 2.01: 16 reactions and 27 genes.

- ATP + 2-deoxy-D-ribose => 2-deoxy-D-ribose 5-phosphate(2-) + ADP + H+ in the cytosol. Deoxyribokinase (EC 2.7.1.15), encoded by HA1_RS09585 or WP_003481721.1.
- 2-deoxy-D-ribose 5-phosphate(2-) <=> Acetaldehyde + Glyceraldehyde 3-phosphate in the cytosol. 2-Deoxy-D-ribose-5-phosphate acetaldehyde-lyase (EC 4.1.2.4), encoded by HA1_RS11675.
- 2-Dehydro-3-deoxy-D-gluconate 6-phosphate <=> Glyceraldehyde 3-phosphate + Pyruvate in the cytosol. 2-dehydro-3-deoxy-D-gluconate-6-phosphate (EC 4.1.2.14), encoded by 883064.3.146_1.peg.
- Glyceraldehyde 3-phosphate + Sedoheptulose 7-phosphate <=> D-Erythrose 4-phosphate + D-Fructose 6-phosphate in the cytosol. Transaldolase (EC 2.2.1.2), encoded by 883064.3.692_41.peg.
- Sedoheptulose 1,7-bisphosphate <=> Dihydroxyacetone phosphate + D-Erythrose 4-phosphate in the cytosol. Sedoheptulose 1,7-bisphosphate D-glyceraldehyde-3-phosphate-lyase (EC 4.1.2.13), encoded by HA1_RS07965.
- D-Erythrose 4-phosphate + D-xylulose 5-phosphate(2-) <=> D-Fructose 6-phosphate + Glyceraldehyde 3-phosphate in the cytosol. Transketolase (EC 2.2.1.1), encoded by 883064.3.291_44.peg or 883064.3.292_43.peg.
- H+ + Thiamine diphosphate + D-xylulose 5-phosphate(2-) <=> alpha,beta-Dihydroxyethyl-ThDP + Glyceraldehyde 3-phosphate in the cytosol. D-xylulose-5-phosphate:thiamin diphosphate glycolaldehydetransferase, encoded by WP_003481864.1.
- alpha-D-Ribose 5-phosphate + D-xylulose 5-phosphate(2-) <=> Glyceraldehyde 3-phosphate + Sedoheptulose 7-phosphate in the cytosol. Transketolase (EC 2.2.1.1), encoded by 883064.3.291_44.peg or 883064.3.292_43.peg.
- ATP + Sedoheptulose 7-phosphate => ADP + H+ + Sedoheptulose 1,7-bisphosphate in the cytosol. ATPSedoheptulose 7-phosphate 1-phosphotransferase (EC 2.7.1.11), encoded by (HA1_RS01740 or WP_003481585.1 or HA1_RS07160) or (HA1_RS00320 or I6G60_RS01285).
- 2-Deoxy-D-ribose 1-phosphate <=> 2-deoxy-D-ribose 5-phosphate(2-) in the cytosol. 2-Deoxy-D-Ribose 1-Phosphate 1, 5-Phosphomutase Ec:5.4.2.7, encoded by WP_003450068.1 or HA1_RS01915.
- alpha-D-Ribose 1-phosphate <=> alpha-D-Ribose 5-phosphate in the cytosol. Phosphopentomutase (EC 5.4.2.-, 5.4.2.2, 5.4.2.7), encoded by HA1_RS01915 or WP_003450068.1.
- ATP + alpha-D-Ribose 5-phosphate <=> AMP + H+ + 5-Phospho-alpha-D-ribose 1-diphosphate in the cytosol. Phosphoribosylpyrophosphate Synthetase (EC 2.7.6.1), encoded by HA1_RS14195 or I6G60_RS02550 or HA1_RS09170.
- alpha-D-Ribose 5-phosphate <=> D-ribulose 5-phosphate(2-) in the cytosol. Ribose-5-Phosphate Isomerase (EC 5.3.1.6), encoded by HA1_RS12425 or rpiB.
- D-ribulose 5-phosphate(2-) <=> D-xylulose 5-phosphate(2-) in the cytosol. Ribulose 5-Phosphate 3-Epimerase (EC 5.1.3.1), encoded by (HA1_RS10100 or WP_003481796.1) or (WP_003467069.1 or HA1_RS03040).
- ATP + D-ribose => ADP + H+ + alpha-D-Ribose 5-phosphate in the cytosol. Ribokinase (EC 2.7.1.15), encoded by HA1_RS09585 or WP_003481721.1.
- ATP + D-ribulose => ADP + H+ + D-ribulose 5-phosphate(2-) in the cytosol. D-Ribulokinase (EC 2.7.1.47), encoded by WP_003481397.1 or HA1_RS07900.

Genes: HA1_RS09585, WP_003481721.1, HA1_RS11675, 883064.3.146_1.peg, HA1_RS07965, HA1_RS01740, WP_003481585.1, HA1_RS07160, HA1_RS00320, I6G60_RS01285, HA1_RS01915, WP_003450068.1, HA1_RS14195, I6G60_RS02550, HA1_RS09170, WP_003481397.1, HA1_RS07900, HA1_RS10100, WP_003481796.1, WP_003467069.1, HA1_RS03040, HA1_RS12425, rpiB, 883064.3.692_41.peg, WP_003481864.1, 883064.3.291_44.peg, 883064.3.292_43.peg

Subsystem: Pentose phosphate pathway